# Biosynthesis of amino acids - Candidatus Vallotiella adelgis
KEGG pathway vcv01230
Organism: Candidatus Vallotiella adelgis (Prokaryotes > Bacteria > Betaproteobacteria > Vallotiella)
Genes are placed on KEGG's reference pathway by orthology. The organism may not use every step.
Class: Pathway map

Valine/isoleucine biosynthesis, pyruvate => valine / 2-oxobutanoate => isoleucine (module M00019, complete in this genome):
Step 1: Pyruvate => (S)-2-Acetolactate. (S)-2-Acetolactate + CO2 <=> 2 Pyruvate (R00226, EC 2.2.1.6). Catalysed by acetolactate synthase I/II/III large subunit: ilvI (GJV44_00670); acetolactate synthase I/III small subunit: ilvH (GJV44_00669).
Step 2: (S)-2-Acetolactate <=> 3-Hydroxy-3-methyl-2-oxobutanoic acid (R05071, EC 1.1.1.86). Catalysed by ketol-acid reductoisomerase: ilvC (GJV44_00668).
Step 3: 3-Hydroxy-3-methyl-2-oxobutanoic acid => (R)-2,3-Dihydroxy-3-methylbutanoate. (R)-2,3-Dihydroxy-3-methylbutanoate + NADP+ <=> 3-Hydroxy-3-methyl-2-oxobutanoic acid + NADPH + H+ (R04440, EC 1.1.1.86). Catalysed by ketol-acid reductoisomerase: ilvC.
- Alternative to steps 2-3: (S)-2-Acetolactate => (R)-2,3-Dihydroxy-3-methylbutanoate. (R)-2,3-Dihydroxy-3-methylbutanoate + NADP+ <=> (S)-2-Acetolactate + NADPH + H+ (R04439, EC 1.1.1.86). Catalysed by ketol-acid reductoisomerase: ilvC.
Step 4: (R)-2,3-Dihydroxy-3-methylbutanoate => 3-Methyl-2-oxobutanoic acid. (R)-2,3-Dihydroxy-3-methylbutanoate <=> 3-Methyl-2-oxobutanoic acid + H2O (R04441, EC 4.2.1.9). Catalysed by dihydroxy-acid dehydratase: ilvD (GJV44_00357).
Step 5: 3-Methyl-2-oxobutanoic acid <=> L-Valine. L-Valine + 2-Oxoglutarate <=> 3-Methyl-2-oxobutanoic acid + L-Glutamate (R01214, EC 2.6.1.42). Catalysed by branched-chain amino acid aminotransferase: ilvE (GJV44_00756).
Step 6: New starting compound: 2-Oxobutanoate => (S)-2-Aceto-2-hydroxybutanoate. Pyruvate + 2-Oxobutanoate <=> (S)-2-Aceto-2-hydroxybutanoate + CO2 (R08648, EC 2.2.1.6). Catalysed by acetolactate synthase I/II/III large subunit: ilvI; acetolactate synthase I/III small subunit: ilvH.
Step 7: (S)-2-Aceto-2-hydroxybutanoate <=> (R)-3-Hydroxy-3-methyl-2-oxopentanoate (R05069, EC 1.1.1.86). Catalysed by ketol-acid reductoisomerase: ilvC.
Step 8: (R)-3-Hydroxy-3-methyl-2-oxopentanoate => (R)-2,3-Dihydroxy-3-methylpentanoate. (R)-2,3-Dihydroxy-3-methylpentanoate + NADP+ <=> (R)-3-Hydroxy-3-methyl-2-oxopentanoate + NADPH + H+ (R05068, EC 1.1.1.86). Catalysed by ketol-acid reductoisomerase: ilvC.
Step 9: (R)-2,3-Dihydroxy-3-methylpentanoate => (S)-3-Methyl-2-oxopentanoic acid. (R)-2,3-Dihydroxy-3-methylpentanoate <=> (S)-3-Methyl-2-oxopentanoic acid + H2O (R05070, EC 4.2.1.9). Catalysed by dihydroxy-acid dehydratase: ilvD.
Step 10: (S)-3-Methyl-2-oxopentanoic acid <=> L-Isoleucine. L-Isoleucine + 2-Oxoglutarate <=> (S)-3-Methyl-2-oxopentanoic acid + L-Glutamate (R02199, EC 2.6.1.42). Catalysed by branched-chain amino acid aminotransferase: ilvE.

Lysine biosynthesis, succinyl-DAP pathway, aspartate => lysine (module M00016, complete in this genome):
Step 1: L-Aspartate => 4-Phospho-L-aspartate. ATP + L-Aspartate <=> ADP + 4-Phospho-L-aspartate (R00480, EC 2.7.2.4). Catalysed by aspartate kinase: GJV44_00562.
Step 2: 4-Phospho-L-aspartate => L-Aspartate 4-semialdehyde. L-Aspartate 4-semialdehyde + Orthophosphate + NADP+ <=> 4-Phospho-L-aspartate + NADPH + H+ (R02291, EC 1.2.1.11). Catalysed by aspartate-semialdehyde dehydrogenase: asd (GJV44_00627).
Step 3: L-Aspartate 4-semialdehyde => (2S,4S)-4-Hydroxy-2,3,4,5-tetrahydrodipicolinate. L-Aspartate 4-semialdehyde + Pyruvate <=> (2S,4S)-4-Hydroxy-2,3,4,5-tetrahydrodipicolinate + H2O (R10147, EC 4.3.3.7). Catalysed by 4-hydroxy-tetrahydrodipicolinate synthase: dapA (GJV44_00573).
Step 4: (2S,4S)-4-Hydroxy-2,3,4,5-tetrahydrodipicolinate => 2,3,4,5-Tetrahydrodipicolinate. 2,3,4,5-Tetrahydrodipicolinate + NAD+ + H2O <=> (2S,4S)-4-Hydroxy-2,3,4,5-tetrahydrodipicolinate + NADH + H+ (R04198, EC 1.17.1.8). Catalysed by 4-hydroxy-tetrahydrodipicolinate reductase: dapB (GJV44_00428). Alternatively: 2,3,4,5-Tetrahydrodipicolinate + NADP+ + H2O <=> (2S,4S)-4-Hydroxy-2,3,4,5-tetrahydrodipicolinate + NADPH + H+ (R04199, EC 1.17.1.8). Catalysed by 4-hydroxy-tetrahydrodipicolinate reductase: dapB.
Step 5: 2,3,4,5-Tetrahydrodipicolinate => N-Succinyl-2-L-amino-6-oxoheptanedioate. Succinyl-CoA + 2,3,4,5-Tetrahydrodipicolinate + H2O <=> CoA + N-Succinyl-2-L-amino-6-oxoheptanedioate (R04365, EC 2.3.1.117). Catalysed by 2,3,4,5-tetrahydropyridine-2,6-dicarboxylate N-succinyltransferase: dapD (GJV44_00123).
Step 6: N-Succinyl-2-L-amino-6-oxoheptanedioate => N-Succinyl-LL-2,6-diaminoheptanedioate. N-Succinyl-LL-2,6-diaminoheptanedioate + 2-Oxoglutarate <=> N-Succinyl-2-L-amino-6-oxoheptanedioate + L-Glutamate (R04475, EC 2.6.1.17). Catalysed by N-succinyldiaminopimelate aminotransferase: dapL (GJV44_00122).
Step 7: N-Succinyl-LL-2,6-diaminoheptanedioate => LL-2,6-Diaminoheptanedioate. N-Succinyl-LL-2,6-diaminoheptanedioate + H2O <=> Succinate + LL-2,6-Diaminoheptanedioate (R02734, EC 3.5.1.18). Catalysed by succinyl-diaminopimelate desuccinylase: dapE (GJV44_00124).
Step 8: LL-2,6-Diaminoheptanedioate <=> meso-2,6-Diaminoheptanedioate (R02735, EC 5.1.1.7). Catalysed by diaminopimelate epimerase: dapF (GJV44_00878).
Step 9: meso-2,6-Diaminoheptanedioate => L-Lysine. meso-2,6-Diaminoheptanedioate <=> L-Lysine + CO2 (R00451, EC 4.1.1.20). Catalysed by diaminopimelate decarboxylase: lysA (GJV44_00530).

Shikimate pathway, phosphoenolpyruvate + erythrose-4P => chorismate (module M00022, complete in this genome):
Step 1: Phosphoenolpyruvate + D-Erythrose 4-phosphate => 2-Dehydro-3-deoxy-D-arabino-heptonate 7-phosphate. Phosphoenolpyruvate + D-Erythrose 4-phosphate + H2O <=> 2-Dehydro-3-deoxy-D-arabino-heptonate 7-phosphate + Orthophosphate (R01826, EC 2.5.1.54). Catalysed by 3-deoxy-7-phosphoheptulonate synthase: aroG (GJV44_00409).
Step 2: 2-Dehydro-3-deoxy-D-arabino-heptonate 7-phosphate => 3-Dehydroquinate. 2-Dehydro-3-deoxy-D-arabino-heptonate 7-phosphate <=> 3-Dehydroquinate + Orthophosphate (R03083, EC 4.2.3.4). Catalysed by 3-dehydroquinate synthase: aroB (GJV44_00525).
Step 3: 3-Dehydroquinate => 3-Dehydroshikimate. 3-Dehydroquinate <=> 3-Dehydroshikimate + H2O (R03084, EC 4.2.1.10). Catalysed by 3-dehydroquinate dehydratase II: aroQ (GJV44_00440).
Step 4: 3-Dehydroshikimate => Shikimate. Shikimate + NADP+ <=> 3-Dehydroshikimate + NADPH + H+ (R02413, EC 1.1.1.25). Catalysed by shikimate dehydrogenase: aroE (GJV44_00438).
Step 5: Shikimate => Shikimate 3-phosphate. ATP + Shikimate <=> ADP + Shikimate 3-phosphate (R02412, EC 2.7.1.71). Catalysed by shikimate kinase: aroK (GJV44_00526).
Step 6: Shikimate 3-phosphate => 5-O-(1-Carboxyvinyl)-3-phosphoshikimate. Phosphoenolpyruvate + Shikimate 3-phosphate <=> Orthophosphate + 5-O-(1-Carboxyvinyl)-3-phosphoshikimate (R03460, EC 2.5.1.19). Catalysed by 3-phosphoshikimate 1-carboxyvinyltransferase: aroA (GJV44_00313).
Step 7: 5-O-(1-Carboxyvinyl)-3-phosphoshikimate => Chorismate. 5-O-(1-Carboxyvinyl)-3-phosphoshikimate <=> Chorismate + Orthophosphate (R01714, EC 4.2.3.5). Catalysed by chorismate synthase: aroC (GJV44_00212).

Glycolysis, core module involving three-carbon compounds (module M00002, complete in this genome):
Step 1: Glycerone phosphate <=> D-Glyceraldehyde 3-phosphate. D-Glyceraldehyde 3-phosphate <=> Glycerone phosphate (R01015, EC 5.3.1.1). Catalysed by triosephosphate isomerase (TIM): tpiA (GJV44_00661).
Step 2: D-Glyceraldehyde 3-phosphate <=> 3-Phospho-D-glyceroyl phosphate. D-Glyceraldehyde 3-phosphate + Orthophosphate + NAD+ <=> 3-Phospho-D-glyceroyl phosphate + NADH + H+ (R01061, EC 1.2.1.12). Catalysed by glyceraldehyde 3-phosphate dehydrogenase (phosphorylating): gap1 (GJV44_00431).
Step 3: 3-Phospho-D-glyceroyl phosphate <=> 3-Phospho-D-glycerate. ATP + 3-Phospho-D-glycerate <=> ADP + 3-Phospho-D-glyceroyl phosphate (R01512, EC 2.7.2.3). Catalysed by phosphoglycerate kinase: pgk (GJV44_00753).
Step 4: 3-Phospho-D-glycerate <=> 2-Phospho-D-glycerate. 2-Phospho-D-glycerate <=> 3-Phospho-D-glycerate (R01518, EC 5.4.2.11). Catalysed by 2,3-bisphosphoglycerate-dependent phosphoglycerate mutase: gpmA (GJV44_00832).
Step 5: 2-Phospho-D-glycerate <=> Phosphoenolpyruvate. 2-Phospho-D-glycerate <=> Phosphoenolpyruvate + H2O (R00658, EC 4.2.1.11). Catalysed by enolase 1/2/3: eno (GJV44_00577).
Step 6: Phosphoenolpyruvate => Pyruvate. ATP + Pyruvate <=> ADP + Phosphoenolpyruvate (R00200, EC 2.7.1.40). Catalysed by pyruvate kinase: pykA (GJV44_00752).

Threonine biosynthesis, aspartate => homoserine => threonine (module M00018, complete in this genome):
Step 1: L-Aspartate => 4-Phospho-L-aspartate. Reaction R00480 (GJV44_00562), as in step 1 of module M00016.
Step 2: 4-Phospho-L-aspartate => L-Aspartate 4-semialdehyde. Reaction R02291 (asd), as in step 2 of module M00016.
Step 3: L-Aspartate 4-semialdehyde => L-Homoserine. L-Homoserine + NAD+ <=> L-Aspartate 4-semialdehyde + NADH + H+ (R01773, EC 1.1.1.3). Catalysed by homoserine dehydrogenase: hom (GJV44_00145). Alternatively: L-Homoserine + NADP+ <=> L-Aspartate 4-semialdehyde + NADPH + H+ (R01775, EC 1.1.1.3). Catalysed by homoserine dehydrogenase: hom.
Step 4: L-Homoserine => O-Phospho-L-homoserine. ATP + L-Homoserine <=> ADP + O-Phospho-L-homoserine (R01771, EC 2.7.1.39). Catalysed by homoserine kinase type II: thrB (GJV44_00231).
Step 5: O-Phospho-L-homoserine => L-Threonine. O-Phospho-L-homoserine + H2O <=> L-Threonine + Orthophosphate (R01466, EC 4.2.3.1). Catalysed by threonine synthase: thrC (GJV44_00144).

Pentose phosphate pathway, non-oxidative phase, fructose-6P => ribose-5P (module M00007, complete in this genome):
Step 1: D-Fructose 6-phosphate + D-Glyceraldehyde 3-phosphate <=> D-Erythrose 4-phosphate + D-Xylulose 5-phosphate (R01067, EC 2.2.1.1). Catalysed by transketolase: tktA (GJV44_00432).
Step 2: D-Erythrose 4-phosphate + D-Fructose 6-phosphate <=> Sedoheptulose 7-phosphate + D-Glyceraldehyde 3-phosphate. Sedoheptulose 7-phosphate + D-Glyceraldehyde 3-phosphate <=> D-Erythrose 4-phosphate + D-Fructose 6-phosphate (R08575, EC 2.2.1.2). Catalysed by transaldolase: tal (GJV44_00684).
Step 3: Sedoheptulose 7-phosphate + D-Glyceraldehyde 3-phosphate <=> D-Ribose 5-phosphate + D-Xylulose 5-phosphate (R01641, EC 2.2.1.1). Catalysed by transketolase: tktA.
Step 4: D-Xylulose 5-phosphate <=> D-Ribulose 5-phosphate. D-Ribulose 5-phosphate <=> D-Xylulose 5-phosphate (R01529, EC 5.1.3.1). Catalysed by ribulose-phosphate 3-epimerase: rpe (GJV44_00487).
Step 5: D-Ribulose 5-phosphate <=> D-Ribose 5-phosphate. D-Ribose 5-phosphate <=> D-Ribulose 5-phosphate (R01056, EC 5.3.1.6). Catalysed by ribose 5-phosphate isomerase A: rpiA (GJV44_00128).

Phenylalanine biosynthesis, chorismate => phenylpyruvate => phenylalanine (module M00024, complete in this genome):
Step 1: Chorismate <=> Prephenate (R01715, EC 5.4.99.5). Catalysed by chorismate mutase / prephenate dehydratase: pheA (GJV44_00314).
Step 2: Prephenate => Phenylpyruvate. Prephenate <=> Phenylpyruvate + H2O + CO2 (R01373, EC 4.2.1.51). Catalysed by chorismate mutase / prephenate dehydratase: pheA.
Step 3: Phenylpyruvate => L-Phenylalanine. L-Phenylalanine + 2-Oxoglutarate <=> Phenylpyruvate + L-Glutamate (R00694, EC 2.6.1.57, 2.6.1.9). Catalysed by histidinol-phosphate aminotransferase: hisC2 (GJV44_00514); aromatic-amino-acid transaminase: GJV44_p00010.

Citrate cycle, first carbon oxidation, oxaloacetate => 2-oxoglutarate (module M00010, complete in this genome):
Step 1: Oxaloacetate + Acetyl-CoA => Citrate. Citrate + CoA <=> Acetyl-CoA + H2O + Oxaloacetate (R00351, EC 2.3.3.1). Catalysed by citrate synthase: gltA (GJV44_00631).
Step 2: Citrate => Isocitrate. Citrate <=> cis-Aconitate + H2O (R01325, EC 4.2.1.3). Catalysed by aconitate hydratase: citB (GJV44_00640). Then: Isocitrate <=> cis-Aconitate + H2O (R01900, EC 4.2.1.3). Catalysed by aconitate hydratase: citB. Alternatively: Citrate <=> Isocitrate (R01324, EC 4.2.1.3). Catalysed by aconitate hydratase: citB.
Step 3: Isocitrate => 2-Oxoglutarate. Isocitrate + NADP+ <=> Oxalosuccinate + NADPH + H+ (R01899, EC 1.1.1.42). Catalysed by isocitrate dehydrogenase: icd (GJV44_00381). Then: Oxalosuccinate <=> 2-Oxoglutarate + CO2 (R00268, EC 1.1.1.42). Catalysed by isocitrate dehydrogenase: icd. Alternatively: Isocitrate + NADP+ <=> 2-Oxoglutarate + CO2 + NADPH + H+ (R00267, EC 1.1.1.42). Catalysed by isocitrate dehydrogenase: icd.

Arginine biosynthesis, ornithine => arginine (module M00844, complete in this genome):
Step 1: Carbamoyl phosphate + L-Ornithine => L-Citrulline. Carbamoyl phosphate + L-Ornithine <=> Orthophosphate + L-Citrulline (R01398, EC 2.1.3.3). Catalysed by ornithine carbamoyltransferase: argF (GJV44_00392).
Step 2: L-Citrulline + L-Aspartate => N-(L-Arginino)succinate. ATP + L-Citrulline + L-Aspartate <=> AMP + Diphosphate + N-(L-Arginino)succinate (R01954, EC 6.3.4.5). Catalysed by argininosuccinate synthase: argG (GJV44_p00030).
Step 3: N-(L-Arginino)succinate => L-Arginine + Fumarate. N-(L-Arginino)succinate <=> Fumarate + L-Arginine (R01086, EC 4.3.2.1). Catalysed by argininosuccinate lyase: argH (GJV44_00344).

Histidine biosynthesis, PRPP => histidine (module M00026, partly present):
Step 1: 5-Phospho-alpha-D-ribose 1-diphosphate => 1-(5-Phospho-D-ribosyl)-ATP. 1-(5-Phospho-D-ribosyl)-ATP + Diphosphate <=> ATP + 5-Phospho-alpha-D-ribose 1-diphosphate (R01071, EC 2.4.2.17). Catalysed by ATP phosphoribosyltransferase: hisG (GJV44_00516); ATP phosphoribosyltransferase regulatory subunit: hisZ (GJV44_00168).
Step 2: 1-(5-Phospho-D-ribosyl)-ATP => Phosphoribosyl-AMP. 1-(5-Phospho-D-ribosyl)-ATP + H2O <=> Phosphoribosyl-AMP + Diphosphate (R04035, EC 3.6.1.31). Catalysed by phosphoribosyl-ATP pyrophosphohydrolase: hisE (GJV44_00508).
Step 3: Phosphoribosyl-AMP => 5-(5-Phospho-D-ribosylaminoformimino)-1-(5-phosphoribosyl)-imidazole-4-carboxamide. Phosphoribosyl-AMP + H2O <=> 5-(5-Phospho-D-ribosylaminoformimino)-1-(5-phosphoribosyl)-imidazole-4-carboxamide (R04037, EC 3.5.4.19). Catalysed by phosphoribosyl-AMP cyclohydrolase: hisI (GJV44_00509).
Step 4: 5-(5-Phospho-D-ribosylaminoformimino)-1-(5-phosphoribosyl)-imidazole-4-carboxamide <=> N-(5'-Phospho-D-1'-ribulosylformimino)-5-amino-1-(5''-phospho-D-ribosyl)-4-imidazolecarboxamide (R04640, EC 5.3.1.16). Catalysed by phosphoribosylformimino-5-aminoimidazole carboxamide ribotide isomerase: hisA (GJV44_00511).
Step 5: N-(5'-Phospho-D-1'-ribulosylformimino)-5-amino-1-(5''-phospho-D-ribosyl)-4-imidazolecarboxamide => D-erythro-1-(Imidazol-4-yl)glycerol 3-phosphate. N-(5'-Phospho-D-1'-ribulosylformimino)-5-amino-1-(5''-phospho-D-ribosyl)-4-imidazolecarboxamide + L-Glutamine <=> D-erythro-1-(Imidazol-4-yl)glycerol 3-phosphate + 1-(5'-Phosphoribosyl)-5-amino-4-imidazolecarboxamide + L-Glutamate (R04558, EC 4.3.2.10). Catalysed by imidazole glycerol-phosphate synthase subunit HisF: hisF (GJV44_00510); imidazole glycerol-phosphate synthase subunit HisH: hisH (GJV44_00512).
Step 6: D-erythro-1-(Imidazol-4-yl)glycerol 3-phosphate => 3-(Imidazol-4-yl)-2-oxopropyl phosphate. D-erythro-1-(Imidazol-4-yl)glycerol 3-phosphate <=> 3-(Imidazol-4-yl)-2-oxopropyl phosphate + H2O (R03457, EC 4.2.1.19). Catalysed by imidazoleglycerol-phosphate dehydratase: hisB (GJV44_00513).
Step 7: 3-(Imidazol-4-yl)-2-oxopropyl phosphate => L-Histidinol phosphate. L-Histidinol phosphate + 2-Oxoglutarate <=> 3-(Imidazol-4-yl)-2-oxopropyl phosphate + L-Glutamate (R03243, EC 2.6.1.9). Catalysed by histidinol-phosphate aminotransferase: hisC2.
Step 8: L-Histidinol phosphate => L-Histidinol. Reaction R03013. No gene is listed for this step.
Step 9: L-Histidinol => L-Histidinal. L-Histidinol + NAD+ <=> L-Histidinal + NADH + H+ (R03012, EC 1.1.1.23). Catalysed by histidinol dehydrogenase: hisD (GJV44_00515).
Step 10: L-Histidinal => L-Histidine. L-Histidinal + H2O + NAD+ <=> L-Histidine + NADH + H+ (R01163, EC 1.1.1.23). Catalysed by histidinol dehydrogenase: hisD.

Tryptophan biosynthesis, chorismate => tryptophan (module M00023, partly present):
Step 1: Chorismate => Anthranilate. Reaction R00985 or R00986. No gene is listed for this step.
Step 2: Anthranilate => N-(5-Phospho-D-ribosyl)anthranilate. N-(5-Phospho-D-ribosyl)anthranilate + Diphosphate <=> Anthranilate + 5-Phospho-alpha-D-ribose 1-diphosphate (R01073, EC 2.4.2.18). Catalysed by anthranilate phosphoribosyltransferase: trpD (GJV44_00490).
Step 3: N-(5-Phospho-D-ribosyl)anthranilate <=> 1-(2-Carboxyphenylamino)-1-deoxy-D-ribulose 5-phosphate (R03509, EC 5.3.1.24). Catalysed by phosphoribosylanthranilate isomerase: trpF (GJV44_00624).
Step 4: 1-(2-Carboxyphenylamino)-1-deoxy-D-ribulose 5-phosphate => Indoleglycerol phosphate. 1-(2-Carboxyphenylamino)-1-deoxy-D-ribulose 5-phosphate <=> Indoleglycerol phosphate + CO2 + H2O (R03508, EC 4.1.1.48). Catalysed by indole-3-glycerol phosphate synthase: trpC (GJV44_00491).
Step 5: Indoleglycerol phosphate => L-Tryptophan. L-Serine + Indoleglycerol phosphate <=> L-Tryptophan + D-Glyceraldehyde 3-phosphate + H2O (R02722, EC 4.2.1.20). Catalysed by tryptophan synthase alpha chain: trpA (GJV44_00621); tryptophan synthase beta chain: trpB (GJV44_00623).

Isoleucine biosynthesis, pyruvate => 2-oxobutanoate (module M00535, partly present):
Step 1: Pyruvate => (R)-2-Methylmalate. Reaction R07399. No gene is listed for this step.
Step 2: (R)-2-Methylmalate => 2-Methylmaleate. (R)-2-Methylmalate <=> 2-Methylmaleate + H2O (R03896, EC 4.2.1.35). Catalysed by 3-isopropylmalate/(R)-2-methylmalate dehydratase large subunit: leuC (GJV44_00630); 3-isopropylmalate/(R)-2-methylmalate dehydratase small subunit: leuD (GJV44_00629).
Step 3: 2-Methylmaleate => D-erythro-3-Methylmalate. 2-Methylmaleate + H2O <=> D-erythro-3-Methylmalate (R03898, EC 4.2.1.35). Catalysed by 3-isopropylmalate/(R)-2-methylmalate dehydratase large subunit: leuC; 3-isopropylmalate/(R)-2-methylmalate dehydratase small subunit: leuD.
Step 4: D-erythro-3-Methylmalate => 2-Oxobutanoate. 2-Oxobutanoate + CO2 + NADH + H+ <=> D-erythro-3-Methylmalate + NAD+ (R00994, EC 1.1.1.85). Catalysed by 3-isopropylmalate dehydrogenase: leuB (GJV44_00628).

Proline biosynthesis, glutamate => proline (module M00015, partly present):
Step 1: L-Glutamate => L-Glutamyl 5-phosphate. Reaction R00239. No gene is listed for this step.
Step 2: L-Glutamyl 5-phosphate => L-Glutamate 5-semialdehyde. L-Glutamate 5-semialdehyde + Orthophosphate + NADP+ <=> L-Glutamyl 5-phosphate + NADPH + H+ (R03313, EC 1.2.1.41). Catalysed by glutamate-5-semialdehyde dehydrogenase: proA (GJV44_00424).
Step 3: L-Glutamate 5-semialdehyde => (S)-1-Pyrroline-5-carboxylate. L-Glutamate 5-semialdehyde <=> (S)-1-Pyrroline-5-carboxylate + H2O (R03314). Non-enzymatic.
Step 4: (S)-1-Pyrroline-5-carboxylate => L-Proline. L-Proline + NADP+ <=> (S)-1-Pyrroline-5-carboxylate + NADPH + H+ (R01251, EC 1.5.1.2). Catalysed by pyrroline-5-carboxylate reductase: proC (GJV44_00411).

Further reactions:
- L-Homocysteine => L-Methionine. 5-Methyltetrahydropteroyltri-L-glutamate + L-Homocysteine <=> Tetrahydropteroyltri-L-glutamate + L-Methionine (R04405, EC 2.1.1.14). Catalysed by 5-methyltetrahydropteroyltriglutamate--homocysteine methyltransferase: metE (GJV44_00010).
- L-Methionine => S-Adenosyl-L-methionine. Orthophosphate + Diphosphate + S-Adenosyl-L-methionine <=> ATP + L-Methionine + H2O (R00177, EC 2.5.1.6). Catalysed by S-adenosylmethionine synthetase: metK (GJV44_00877).
- D-Fructose 1,6-bisphosphate <=> D-Glyceraldehyde 3-phosphate. D-Fructose 1,6-bisphosphate <=> Glycerone phosphate + D-Glyceraldehyde 3-phosphate (R01068, EC 4.1.2.13). Catalysed by fructose-bisphosphate aldolase, class II: cbbA (GJV44_00751).
- 3-Phospho-D-glycerate <=> 3-Phosphonooxypyruvate. 3-Phospho-D-glycerate + NAD+ <=> 3-Phosphonooxypyruvate + NADH + H+ (R01513, EC 1.1.1.95). Catalysed by D-3-phosphoglycerate dehydrogenase / 2-oxoglutarate reductase: ghrB (GJV44_00911).
- 3-(4-Hydroxyphenyl)pyruvate => L-Tyrosine. L-Tyrosine + 2-Oxoglutarate <=> 3-(4-Hydroxyphenyl)pyruvate + L-Glutamate (R00734, EC 2.6.1.57, 2.6.1.9). Catalysed by histidinol-phosphate aminotransferase: hisC2; aromatic-amino-acid transaminase: GJV44_p00010.
- Prephenate => L-Arogenate. Oxaloacetate + L-Arogenate <=> L-Aspartate + Prephenate (R01731, EC 2.6.1.57). Catalysed by aromatic-amino-acid transaminase: GJV44_p00010.
- L-Arogenate => L-Phenylalanine. L-Arogenate <=> L-Phenylalanine + H2O + CO2 (R00691, EC 4.2.1.51). Catalysed by chorismate mutase / prephenate dehydratase: pheA.
- D-Ribose 5-phosphate => 5-Phospho-alpha-D-ribose 1-diphosphate. ATP + D-Ribose 5-phosphate <=> AMP + 5-Phospho-alpha-D-ribose 1-diphosphate (R01049, EC 2.7.6.1). Catalysed by ribose-phosphate pyrophosphokinase: prs (GJV44_00817).
- 3-Methyl-2-oxobutanoic acid => alpha-Isopropylmalate. alpha-Isopropylmalate + CoA <=> Acetyl-CoA + 3-Methyl-2-oxobutanoic acid + H2O (R01213, EC 2.3.3.13). Catalysed by 2-isopropylmalate synthase: leuA (GJV44_00665).
- alpha-Isopropylmalate => (2R,3S)-3-Isopropylmalate. (2R,3S)-3-Isopropylmalate <=> alpha-Isopropylmalate (R10170, EC 4.2.1.33). Catalysed by 3-isopropylmalate/(R)-2-methylmalate dehydratase large subunit: leuC; 3-isopropylmalate/(R)-2-methylmalate dehydratase small subunit: leuD.
- (2R,3S)-3-Isopropylmalate => 4-Methyl-2-oxopentanoate. (2R,3S)-3-Isopropylmalate + NAD+ <=> 4-Methyl-2-oxopentanoate + CO2 + NADH + H+ (R10052, EC 1.1.1.85). Catalysed by 3-isopropylmalate dehydrogenase: leuB.
- Glycine <=> L-Serine. 5,10-Methylenetetrahydrofolate + Glycine + H2O <=> Tetrahydrofolate + L-Serine (R00945, EC 2.1.2.1). Catalysed by glycine hydroxymethyltransferase: glyA1 (GJV44_00608).
- (S)-1-Pyrroline-5-carboxylate => L-Proline. L-Proline + NAD+ <=> (S)-1-Pyrroline-5-carboxylate + NADH + H+ (R01248, EC 1.5.1.2). Catalysed by pyrroline-5-carboxylate reductase: proC.
- L-Histidinol => L-Histidine. L-Histidinol + 2 NAD+ + H2O <=> L-Histidine + 2 NADH + 2 H+ (R01158, EC 1.1.1.23). Catalysed by histidinol dehydrogenase: hisD.
- L-Leucine <=> 4-Methyl-2-oxopentanoate. L-Leucine + 2-Oxoglutarate <=> 4-Methyl-2-oxopentanoate + L-Glutamate (R01090, EC 2.6.1.42). Catalysed by branched-chain amino acid aminotransferase: ilvE.

Modules complete in this genome:
- Valine/isoleucine biosynthesis, pyruvate => valine / 2-oxobutanoate => isoleucine (M00019)
- Shikimate pathway, phosphoenolpyruvate + erythrose-4P => chorismate (M00022)
- Phenylalanine biosynthesis, chorismate => phenylpyruvate => phenylalanine (M00024)
- Citrate cycle, first carbon oxidation, oxaloacetate => 2-oxoglutarate (M00010)
- Glycolysis, core module involving three-carbon compounds (M00002)
- PRPP biosynthesis, ribose-5P => PRPP (M00005)
- Pentose phosphate pathway, non-oxidative phase, fructose-6P => ribose-5P (M00007)
- Lysine biosynthesis, succinyl-DAP pathway, aspartate => lysine (M00016)
- Threonine biosynthesis, aspartate => homoserine => threonine (M00018)
- Leucine biosynthesis, 2-oxoisovalerate => 2-oxoisocaproate (M00432)
- Arginine biosynthesis, ornithine => arginine (M00844)
